One subsystem of Gut microbiome atlas model msp_0389, a genome-scale metabolic model of Faecalibacterium prausnitzii 4 (metagenomic species pangenome msp_0389): 16 reactions.
The model file names no subsystems; reactions are grouped by the subsystem or pathway that their identifiers have in BiGG, VMH, KEGG or MetaCyc, so a group may be only a fragment of its pathway.

- NADH + H+ + Dihydrofolate → NAD + Tetrahydrofolate in the cytosol. 5,6,7,8-Tetrahydrofolate:NAD+ oxidoreductase (EC 1.5.1.3), no gene assigned.
- ATP + Formate + Tetrahydrofolate → ADP + Phosphate + 10-Formyltetrahydrofolate in the cytosol. Formate:tetrahydrofolate ligase (ADP-forming) (EC 3.5.4.9, 6.3.4.3), no gene assigned.
- H2O + 5-10-Methenyltetrahydrofolate ⇌ H+ + 10-Formyltetrahydrofolate in the cytosol. 5,10-Methenyltetrahydrofolate 5-hydrolase(decyclizing) (EC 3.5.4.9, 6.3.4.3), no gene assigned.
- 10-Formyltetrahydrofolate + L-Methionyl-tRNA → H+ + Tetrahydrofolate + N-Formylmethionyl-tRNA in the cytosol. 10-Formyltetrahydrofolate:L-methionyl-tRNA N-formyltransferase (EC 2.1.2.9), no gene assigned.
- 2 NADP + Tetrahydrofolate → 2 NADPH + 2 H+ + Folate in the cytosol. dihydrofolate reductase (EC 1.5.1.3), no gene assigned.
- 2 NAD + Tetrahydrofolate ⇌ 2 NADH + 2 H+ + Folate in the cytosol. 5,6,7,8-Tetrahydrofolate:NAD+ oxidoreductase (EC 1.5.1.3), no gene assigned.
- NADPH + H+ + Dihydrofolate → NADP + Tetrahydrofolate in the cytosol. 5,6,7,8-Tetrahydrofolate:NADP+ oxidoreductase (EC 1.5.1.3), no gene assigned.
- NADP + 5-10-Methylenetetrahydrofolate ⇌ NADPH + 5-10-Methenyltetrahydrofolate in the cytosol. 5,10-methylenetetrahydrofolate:NADP+ oxidoreductase (EC 1.5.1.5), no gene assigned.
- H2O + 5-10-Methenyltetrahydrofolate + GAR → 2 H+ + Tetrahydrofolate + N-Formyl-GAR in the cytosol. rxn03005 (EC 2.1.2.2), no gene assigned.
- NADPH + H+ + 5-10-Methylenetetrahydrofolate → NADP + 5-Methyltetrahydrofolate in the cytosol. 5-methyltetrahydrofolate:NADP+ oxidoreductase (EC 1.5.1.20, 1.7.99.5), no gene assigned.
- NAD + Dihydrofolate → NADH + H+ + Folate in the cytosol. Dihydrofolate:NAD+ oxidoreductase (EC 1.5.1.3), no gene assigned.
- NADP + Dihydrofolate → NADPH + H+ + Folate in the cytosol. Dihydrofolate:NADP+ oxidoreductase (EC 1.5.1.3), no gene assigned.
- ATP + 5-Formyltetrahydrofolate → ADP + Phosphate + 5-10-Methenyltetrahydrofolate in the cytosol. 5-Formyltetrahydrofolate cyclo-ligase (ADP-forming) (EC 6.3.3.2), no gene assigned.
- 2 H+ + 5-Formiminotetrahydrofolate → NH3 + 5-10-Methenyltetrahydrofolate in the cytosol. 5-Formiminotetrahydrofolate ammonia-lyase (cyclizing) (EC 4.3.1.4), no gene assigned.
- L-Glutamate + 5-Formyltetrahydrofolate → H+ + Tetrahydrofolate + N-Formyl-L-glutamate in the cytosol. 5-Formyltetrahydrofolate:L-glutamate N-formiminotransferase (EC 2.1.2.5), no gene assigned.
- NADH + H+ + 5-10-Methylenetetrahydrofolate → NAD + 5-Methyltetrahydrofolate in the cytosol. 5-methyltetrahydrofolate:NAD+ oxidoreductase (EC 1.5.1.20), no gene assigned.

Subsystem: One carbon pool by folate